Dioxin degradation in Corynebacterium variabile (strain DSM 44702 / JCM 12073 / NCIMB 30131)
Subsystem of Path2Models BMID000000141302, a genome-scale metabolic model of Corynebacterium variabile (strain DSM 44702 / JCM 12073 / NCIMB 30131). It holds 1 reaction.
The model assigns no subsystems; reactions are grouped by the KEGG pathway of their KEGG reaction, so a group may be only a fragment of its pathway. Arrows are two-way because the pipeline did not curate directions.

1. acetaldehyde:NAD+ oxidoreductase (CoA-acetylating), EC 1.2.1.10
   H(+) + NADH(2-) + acetyl-CoA(4-) ⇌ CoA + acetaldehyde + NAD(+)  (intracellular)